Model Exported from COBRA Toolbox (emilpaulitz/PCM): MetaCyc:cyanide detoxification I
Organism: an organism or community that the file does not name
3 reactions.

- H2O, water + 3-Cyano-L-alanine + 0.447846 prot_standard => L-Asparagine in the chloroplast. L-asparagine hydro-lyase (3-cyanoalanine-forming) (EC 3.5.5.4, 4.2.1.65), no gene assigned. Rhea 15385, 15386; KEGG R01267; MetaNetX MNXR106897. Evidence and GPR from Uniprot or BRENDA
- Cysteine + Hydrogen cyanide + 0.447846 prot_standard => H+, proton + 3-Cyano-L-alanine + Hydrosulfide in the chloroplast. L-cysteine hydrogen-sulfide-lyase (adding HCN) (EC 4.4.1.9), no gene assigned. Rhea 17821, 17822; KEGG R03524; MetaNetX MNXR147877. Evidence and GPR from Uniprot or BRENDA
- H+, proton + 3-Cyano-L-alanine + Hydrosulfide + 0.447846 prot_standard => Cysteine + Hydrogen cyanide in the chloroplast. L-cysteine hydrogen-sulfide-lyase (adding HCN) (reversible) (EC 4.4.1.9), no gene assigned. Rhea 17821, 17822; KEGG R03524; MetaNetX MNXR147877. Evidence and GPR from Uniprot or BRENDA